One subsystem of Escherichia_coli_O157:H7_str._Sakai_Metacyc (JunGeng/Microbiota-D3), a genome-scale metabolic model of Escherichia coli O157:H7 str. Sakai: 7 reactions and 7 genes.

1. D-erythrose-4-phosphate dehydrogenase, EC 1.2.1.72
   D-erythrose 4-phosphate + NAD+ + H2O => 4-phospho-D-erythronate + NADH + 2 H+  (system)
   Genes: epd [NP_311825.1]

2. erythronate-4-phosphate dehydrogenase, EC 1.1.1.290
   4-phospho-D-erythronate + NAD+ => (3R)-3-hydroxy-2-oxo-4 phosphooxybutanoate + NADH + H+  (system)
   Genes: pdxB [NP_311231.1]

3. phosphoserine aminotransferase;phosphohydroxythreonine aminotransferase, EC 2.6.1.52
   (3R)-3-hydroxy-2-oxo-4 phosphooxybutanoate + L-glutamate <=> 2-oxoglutarate + 4-phosphooxy-L-threonine  (system)
   Genes: serC [NP_309017.1]

4. 4-hydroxythreonine-4-phosphate dehydrogenase, EC 1.1.1.262
   4-phosphooxy-L-threonine + NAD+ => 3-amino-1-hydroxyacetone 1-phosphate + CO2 + NADH  (system)
   Genes: pdxA [NP_308084.1]

5. pyridoxine 5'-phosphate synthase, EC 2.6.99.2
   3-amino-1-hydroxyacetone 1-phosphate + 1-deoxy-D-xylulose 5-phosphate => H+ + pyridoxine 5'-phosphate + phosphate + 2 H2O  (system)
   Genes: pdxJ [NP_311457.1]

6. pyridoxine 5'-phosphate oxidase II;pyridoxine-5'-phosphate oxidase, EC 1.4.3.5
   oxygen + pyridoxine 5'-phosphate => hydrogen peroxide + pyridoxal 5'-phosphate  (system)
   Genes: pdxH [NP_310374.1]

7. 1-deoxy-D-xylulose-5-phosphate synthase;1-deoxy-D-xylulose 5-phosphate synthase;1-deoxyxylulose-5-phosphate synthase, EC 2.2.1.7
   D-glyceraldehyde 3-phosphate + H+ + pyruvate => CO2 + 1-deoxy-D-xylulose 5-phosphate  (system)
   Genes: dxs [NP_308501.1]

Genes: pdxB, epd, dxs, pdxA, serC, pdxH, pdxJ

Subsystem: pyridoxal 5'-phosphate biosynthesis I